FNED7-bin-3 (celawson87/reverseEcology): Terpenoid backbone biosynthesis
Organism: an organism or community that the file does not name
12 reactions and 10 genes.
The model file names no subsystems; reactions are grouped by the subsystem or pathway that their identifiers have in BiGG, VMH, KEGG or MetaCyc, so a group may be only a fragment of its pathway.

1. dimethyallyl diphosphate:NADP+ oxidoreductase, EC 1.17.1.2
   NADPH + H+ + 1-Hydroxy-2-methyl-2-butenyl 4-diphosphate → H2O + NADP + DMAPP  (cytosol)
   Genes: FNED7-bin-3_CDS_4503

2. Isopentenyl-diphosphate delta3-delta2-isomerase, EC 5.3.3.2
   Isopentenyldiphosphate ⇌ DMAPP  (cytosol)
   Genes: FNED7-bin-3_CDS_3001

3. Dimethylallyl-diphosphate:isopentenyl-diphosphate, EC 2.5.1.1
   Isopentenyldiphosphate + DMAPP → PPi + H+ + Geranyldiphosphate  (cytosol)
   Genes: FNED7-bin-3_CDS_3000 or FNED7-bin-3_CDS_2776

4. Geranyl-diphosphate:isopentenyl-diphosphate geranyltrans-transferase, EC 2.5.1.10
   Isopentenyldiphosphate + Geranyldiphosphate → PPi + H+ + Farnesyldiphosphate  (cytosol)
   Genes: FNED7-bin-3_CDS_3341 or (FNED7-bin-3_CDS_2776 or FNED7-bin-3_CDS_3000)

5. trans trans Farnesyl diphosphate isopentenyl diphosphate farnesyltranstransferase, EC 2.5.1.29
   Isopentenyldiphosphate + Farnesyldiphosphate → PPi + H+ + Geranylgeranyl diphosphate  (cytosol)
   Genes: FNED7-bin-3_CDS_3341 or (FNED7-bin-3_CDS_2776 or FNED7-bin-3_CDS_3000) or FNED7-bin-3_CDS_2999

6. 1-Deoxy-D-xylulose-5-phosphate isomeroreductase, EC 1.1.1.267
   NADP + 2-C-methyl-D-erythritol4-phosphate ⇌ NADPH + H+ + 1-deoxy-D-xylulose5-phosphate  (cytosol)
   Genes: FNED7-bin-3_CDS_4903

7. ATP 4 Cytidine 5 diphospho 2 C methyl D erythritol 2 phosphotransferase, EC 2.7.1.148
   ATP + 4--cytidine5-diphospho-2-C-methyl-D-erythritol ⇌ ADP + H+ + 2-phospho-4--cytidine5-diphospho-2-C-methyl-D-erythritol  (cytosol)
   Genes: FNED7-bin-3_CDS_3835

8. 2 Phospho 4 cytidine 5 diphospho 2 C methyl D erythritol CMP lyase cyclizing, EC 4.6.1.12
   2-phospho-4--cytidine5-diphospho-2-C-methyl-D-erythritol ⇌ CMP + 2-C-methyl-D-erythritol2-4-cyclodiphosphate  (cytosol)
   Genes: FNED7-bin-3_CDS_1540

9. 1-hydroxy-2-methyl-2-(E)-butenyl 4-diphosphate reductase (dmpp), EC 1.17.1.2
   NADH + H+ + 1-Hydroxy-2-methyl-2-butenyl 4-diphosphate → H2O + NAD + DMAPP  (cytosol)
   Genes: FNED7-bin-3_CDS_4503

10. ATP:(R)-mevalonate 5-phosphotransferase, EC 2.7.1.36
   ATP + Mevalonic acid ⇌ ADP + H+ + 5-phosphomevalonate  (cytosol)
   Genes: FNED7-bin-3_CDS_4894

11. isopentenyl diphosphate NAD oxidoreductase, EC 1.17.1.2
   NADH + H+ + 1-Hydroxy-2-methyl-2-butenyl 4-diphosphate → H2O + NAD + Isopentenyldiphosphate  (cytosol)
   Genes: FNED7-bin-3_CDS_4503

12. isopentenyl-diphosphate:NAD(P)+ oxidoreductase, EC 1.17.1.2
   NADPH + H+ + 1-Hydroxy-2-methyl-2-butenyl 4-diphosphate → H2O + NADP + Isopentenyldiphosphate  (cytosol)
   Genes: FNED7-bin-3_CDS_4503

Genes: FNED7-bin-3_CDS_4503, FNED7-bin-3_CDS_3341, FNED7-bin-3_CDS_2776, FNED7-bin-3_CDS_3000, FNED7-bin-3_CDS_2999, FNED7-bin-3_CDS_4903, FNED7-bin-3_CDS_3001, FNED7-bin-3_CDS_1540, FNED7-bin-3_CDS_3835, FNED7-bin-3_CDS_4894